YL44 (AGStecher/OMM12-Resource): glucosinolate biosynthesis from trihomomethionine
Organism: Akkermansia muciniphila
7 reactions and 2 genes.

reaction | equation | compartment | EC | gene rule | PMID
L-Cysteine hydrogen-sulfide-lyase (deaminating; pyruvate-forming) | H2O + L-Cysteine => H+ + Pyruvate + NH3 + H2S | cytosol | 4.4.1.13, 4.4.1.6, 4.4.1.8 | QQR34081_1 or QQR34384_1 | -
L-Cystine L-Cysteine-lyase (deaminating) | H2O + L-Cystine <=> Pyruvate + NH3 + Thiocysteine | cytosol | 4.4.1.13, 4.4.1.6, 4.4.1.8 | QQR34081_1 or QQR34384_1 | -
Cystathionine L-homocysteine-lyase (deaminating) | H2O + Cystathionine => Pyruvate + NH3 + Homocysteine | cytosol | 4.4.1.13, 4.4.1.6, 4.4.1.8 | QQR34081_1 or QQR34384_1 | -
Selenocystathionine L-homocysteine-lyase (deaminating) | H2O + Selenocystathionine => Pyruvate + NH3 + Selenohomocysteine | cytosol | 4.4.1.13, 4.4.1.6, 4.4.1.8 | QQR34081_1 or QQR34384_1 | -
S-Alkyl-L-cysteine alkylthiol-lyase (deaminating) | H2O + H+ + S-Alkyl-L-cysteine => Pyruvate + NH3 + Alkyl thiol | cytosol | 4.4.1.13, 4.4.1.6, 4.4.1.8 | QQR34081_1 or QQR34384_1 | -
RS-CH2-CH(NH3+)COO- thiol-lyase (deaminating) | H2O + H+ + S-Aryl-L-cysteine => Pyruvate + NH3 + RSH | cytosol | 4.4.1.13, 4.4.1.6, 4.4.1.8 | QQR34081_1 or QQR34384_1 | -
L-cystathionine L-homocysteine-lyase (deaminating; pyruvate-forming) | H2O + (2R)-2-azaniumyl-4-{[(2R)-2-azaniumyl-2-carboxylatoethyl]sulfanyl}butanoate => Pyruvate + NH3 + Homocysteine | cytosol | 4.4.1.13, 4.4.1.6, 4.4.1.8 | QQR34081_1 or QQR34384_1 | -